beta-Alanine Metabolism (SMP0439886)

Organism: Acinetobacter junii SH205
Category: Metabolite Pathway / Metabolic
Propagated by homology from SMP0000915

Summary:
Beta-Alanine metabolism starts as a product of aspartate metabolism. Aspartate is decarboxylated by aspartate 1-decarboxylase, releasing carbon dioxide and beta-alanine. Beta-Alanine is then metabolized through a pantothenate synthease resulting in pantothenic acid. Pantothenic acid then undergoes phosphorylation through an ATP-driven pantothenate kinase, resulting in D-4-phosphopantothenate. Pantothenate, vitamin B5, is a precursor for synthesis of 4'-phosphopantetheine moiety of coenzyme A and acyl carrier protein. Plants and microorganisms can synthesize pantothenate de novo, but animals must obtain it from diet. Enzymes of beta-alanine metabolism are targets for anti-microbial drugs.